BOFsensitivity_Pt (jdtibochab/sensitivityAnalysis): Triacylglycerol biosynthesis (part 4 of 11)
Organism: Phaeodactylum tricornutum CCAP 1055/1
1121 reactions and 6 genes.

313. Phospholipid: diacylglycerol acyltransferase (22:6(4Z,7Z,10Z,13Z,16Z,19Z)/20:5(5Z,8Z,11Z,14Z,17Z)/22:6(4Z,7Z,10Z,13Z,16Z,19Z))
   1,2-Diacyl-sn-glycerol(22:6(4Z,7Z,10Z,13Z,16Z,19Z)/20:5(5Z,8Z,11Z,14Z,17Z)) + Phosphatidylethanolamine(18:0/22:6(4Z,7Z,10Z,13Z,16Z,19Z)) → 1-Acyl-sn-glycero-3-phosphoethanolamine (n-C18:0) + Triacylglycerol (22:6(4Z,7Z,10Z,13Z,16Z,19Z)/20:5(5Z,8Z,11Z,14Z,17Z)/22:6(4Z,7Z,10Z,13Z,16Z,19Z))  (cytosol)
   Genes: PHATRDRAFT_49702

314. Phospholipid: diacylglycerol acyltransferase (22:6(4Z,7Z,10Z,13Z,16Z,19Z)/20:5(5Z,8Z,11Z,14Z,17Z)/22:6(4Z,7Z,10Z,13Z,16Z,19Z))
   1,2-Diacyl-sn-glycerol(22:6(4Z,7Z,10Z,13Z,16Z,19Z)/20:5(5Z,8Z,11Z,14Z,17Z)) + Phosphatidylethanolamine(18:1(9Z)/22:6(4Z,7Z,10Z,13Z,16Z,19Z)) → 1-Acyl-sn-glycero-3-phosphoethanolamine (n-C18:1) + Triacylglycerol (22:6(4Z,7Z,10Z,13Z,16Z,19Z)/20:5(5Z,8Z,11Z,14Z,17Z)/22:6(4Z,7Z,10Z,13Z,16Z,19Z))  (cytosol)
   Genes: PHATRDRAFT_49702

315. Phospholipid: diacylglycerol acyltransferase (22:6(4Z,7Z,10Z,13Z,16Z,19Z)/20:5(5Z,8Z,11Z,14Z,17Z)/22:6(4Z,7Z,10Z,13Z,16Z,19Z))
   1,2-Diacyl-sn-glycerol(22:6(4Z,7Z,10Z,13Z,16Z,19Z)/20:5(5Z,8Z,11Z,14Z,17Z)) + Phosphatidylethanolamine(20:5(5Z,8Z,11Z,14Z,17Z)/22:6(4Z,7Z,10Z,13Z,16Z,19Z)) → 1-20:5(5Z,8Z,11Z,14Z,17Z)-2-lysophosphatidylethanolamine + Triacylglycerol (22:6(4Z,7Z,10Z,13Z,16Z,19Z)/20:5(5Z,8Z,11Z,14Z,17Z)/22:6(4Z,7Z,10Z,13Z,16Z,19Z))  (cytosol)
   Genes: PHATRDRAFT_49702

316. Phospholipid: diacylglycerol acyltransferase (22:6(4Z,7Z,10Z,13Z,16Z,19Z)/20:5(5Z,8Z,11Z,14Z,17Z)/22:6(4Z,7Z,10Z,13Z,16Z,19Z))
   1,2-Diacyl-sn-glycerol(22:6(4Z,7Z,10Z,13Z,16Z,19Z)/20:5(5Z,8Z,11Z,14Z,17Z)) + Phosphatidylethanolamine(22:6(4Z,7Z,10Z,13Z,16Z,19Z)/22:6(4Z,7Z,10Z,13Z,16Z,19Z)) → 1-22:6(4Z,7Z,10Z,13Z,16Z,19Z)-2-lysophosphatidylethanolamine + Triacylglycerol (22:6(4Z,7Z,10Z,13Z,16Z,19Z)/20:5(5Z,8Z,11Z,14Z,17Z)/22:6(4Z,7Z,10Z,13Z,16Z,19Z))  (cytosol)
   Genes: PHATRDRAFT_49702

317. Phospholipid: diacylglycerol acyltransferase (22:6(4Z,7Z,10Z,13Z,16Z,19Z)/20:5(5Z,8Z,11Z,14Z,17Z)/22:6(4Z,7Z,10Z,13Z,16Z,19Z))
   1,2-Diacyl-sn-glycerol(22:6(4Z,7Z,10Z,13Z,16Z,19Z)/20:5(5Z,8Z,11Z,14Z,17Z)) + Phosphatidylethanolamine(18:2(9Z,12Z)/22:6(4Z,7Z,10Z,13Z,16Z,19Z)) → 1-18:2(9Z,12Z)-2-lysophosphatidylethanolamine + Triacylglycerol (22:6(4Z,7Z,10Z,13Z,16Z,19Z)/20:5(5Z,8Z,11Z,14Z,17Z)/22:6(4Z,7Z,10Z,13Z,16Z,19Z))  (cytosol)
   Genes: PHATRDRAFT_49702

318. Phospholipid: diacylglycerol acyltransferase (14:0/20:5(5Z,8Z,11Z,14Z,17Z)/18:3(6Z,9Z,12Z))
   1,2-Diacyl-sn-glycerol(14:0/20:5(5Z,8Z,11Z,14Z,17Z)) + Phosphatidylcholine(14:0/18:3(6Z,9Z,12Z)) → 1-14:0-2-lysophosphatidylcholine + Triacylglycerol (14:0/20:5(5Z,8Z,11Z,14Z,17Z)/18:3(6Z,9Z,12Z))  (cytosol)
   Genes: PHATRDRAFT_49702

319. Phospholipid: diacylglycerol acyltransferase (14:0/20:5(5Z,8Z,11Z,14Z,17Z)/18:3(6Z,9Z,12Z))
   1,2-Diacyl-sn-glycerol(14:0/20:5(5Z,8Z,11Z,14Z,17Z)) + Phosphatidylcholine(16:0/18:3(6Z,9Z,12Z)) → 1-16:0-2-lysophosphatidylcholine + Triacylglycerol (14:0/20:5(5Z,8Z,11Z,14Z,17Z)/18:3(6Z,9Z,12Z))  (cytosol)
   Genes: PHATRDRAFT_49702

320. Phospholipid: diacylglycerol acyltransferase (14:0/20:5(5Z,8Z,11Z,14Z,17Z)/18:3(6Z,9Z,12Z))
   1,2-Diacyl-sn-glycerol(14:0/20:5(5Z,8Z,11Z,14Z,17Z)) + Phosphatidylcholine(16:1(9Z)/18:3(6Z,9Z,12Z)) → 1-16:1(9Z)-2-lysophosphatidylcholine + Triacylglycerol (14:0/20:5(5Z,8Z,11Z,14Z,17Z)/18:3(6Z,9Z,12Z))  (cytosol)
   Genes: PHATRDRAFT_49702

321. Phospholipid: diacylglycerol acyltransferase (14:0/20:5(5Z,8Z,11Z,14Z,17Z)/18:3(6Z,9Z,12Z))
   1,2-Diacyl-sn-glycerol(14:0/20:5(5Z,8Z,11Z,14Z,17Z)) + Phosphatidylcholine(18:0/18:3(6Z,9Z,12Z)) → 1-18:0-2-lysophosphatidylcholine + Triacylglycerol (14:0/20:5(5Z,8Z,11Z,14Z,17Z)/18:3(6Z,9Z,12Z))  (cytosol)
   Genes: PHATRDRAFT_49702

322. Phospholipid: diacylglycerol acyltransferase (14:0/20:5(5Z,8Z,11Z,14Z,17Z)/18:3(6Z,9Z,12Z))
   1,2-Diacyl-sn-glycerol(14:0/20:5(5Z,8Z,11Z,14Z,17Z)) + Phosphatidylcholine(18:2(9Z,12Z)/18:3(6Z,9Z,12Z)) → 1-18:2(9Z,12Z)-2-lysophosphatidylcholine + Triacylglycerol (14:0/20:5(5Z,8Z,11Z,14Z,17Z)/18:3(6Z,9Z,12Z))  (cytosol)
   Genes: PHATRDRAFT_49702

323. Phospholipid: diacylglycerol acyltransferase (14:0/20:5(5Z,8Z,11Z,14Z,17Z)/18:3(6Z,9Z,12Z))
   1,2-Diacyl-sn-glycerol(14:0/20:5(5Z,8Z,11Z,14Z,17Z)) + Phosphatidylcholine(18:1(9Z)/18:3(6Z,9Z,12Z)) → 1-18:1(9Z)-2-lysophosphatidylcholine + Triacylglycerol (14:0/20:5(5Z,8Z,11Z,14Z,17Z)/18:3(6Z,9Z,12Z))  (cytosol)
   Genes: PHATRDRAFT_49702

324. Phospholipid: diacylglycerol acyltransferase (14:0/20:5(5Z,8Z,11Z,14Z,17Z)/18:3(6Z,9Z,12Z))
   1,2-Diacyl-sn-glycerol(14:0/20:5(5Z,8Z,11Z,14Z,17Z)) + Phosphatidylcholine(20:5(5Z,8Z,11Z,14Z,17Z)/18:3(6Z,9Z,12Z)) → 1-20:5(5Z,8Z,11Z,14Z,17Z)-2-lysophosphatidylcholine + Triacylglycerol (14:0/20:5(5Z,8Z,11Z,14Z,17Z)/18:3(6Z,9Z,12Z))  (cytosol)
   Genes: PHATRDRAFT_49702

325. Phospholipid: diacylglycerol acyltransferase (14:0/20:5(5Z,8Z,11Z,14Z,17Z)/18:3(6Z,9Z,12Z))
   1,2-Diacyl-sn-glycerol(14:0/20:5(5Z,8Z,11Z,14Z,17Z)) + Phosphatidylcholine(22:6(4Z,7Z,10Z,13Z,16Z,19Z)/18:3(6Z,9Z,12Z)) → 1-22:6(4Z,7Z,10Z,13Z,16Z,19Z)-2-lysophosphatidylcholine + Triacylglycerol (14:0/20:5(5Z,8Z,11Z,14Z,17Z)/18:3(6Z,9Z,12Z))  (cytosol)
   Genes: PHATRDRAFT_49702

326. Phospholipid: diacylglycerol acyltransferase (14:0/20:5(5Z,8Z,11Z,14Z,17Z)/18:3(6Z,9Z,12Z))
   1,2-Diacyl-sn-glycerol(14:0/20:5(5Z,8Z,11Z,14Z,17Z)) + Phosphatidylethanolamine(14:0/18:3(6Z,9Z,12Z)) → 1-Acyl-sn-glycero-3-phosphoethanolamine (n-C14:0) + Triacylglycerol (14:0/20:5(5Z,8Z,11Z,14Z,17Z)/18:3(6Z,9Z,12Z))  (cytosol)
   Genes: PHATRDRAFT_49702

327. Phospholipid: diacylglycerol acyltransferase (14:0/20:5(5Z,8Z,11Z,14Z,17Z)/18:3(6Z,9Z,12Z))
   1,2-Diacyl-sn-glycerol(14:0/20:5(5Z,8Z,11Z,14Z,17Z)) + Phosphatidylethanolamine(16:0/18:3(6Z,9Z,12Z)) → 1-Acyl-sn-glycero-3-phosphoethanolamine (n-C16:0) + Triacylglycerol (14:0/20:5(5Z,8Z,11Z,14Z,17Z)/18:3(6Z,9Z,12Z))  (cytosol)
   Genes: PHATRDRAFT_49702

328. Phospholipid: diacylglycerol acyltransferase (14:0/20:5(5Z,8Z,11Z,14Z,17Z)/18:3(6Z,9Z,12Z))
   1,2-Diacyl-sn-glycerol(14:0/20:5(5Z,8Z,11Z,14Z,17Z)) + Phosphatidylethanolamine(16:1(9Z)/18:3(6Z,9Z,12Z)) → 1-Acyl-sn-glycero-3-phosphoethanolamine (n-C16:1) + Triacylglycerol (14:0/20:5(5Z,8Z,11Z,14Z,17Z)/18:3(6Z,9Z,12Z))  (cytosol)
   Genes: PHATRDRAFT_49702

329. Phospholipid: diacylglycerol acyltransferase (14:0/20:5(5Z,8Z,11Z,14Z,17Z)/18:3(6Z,9Z,12Z))
   1,2-Diacyl-sn-glycerol(14:0/20:5(5Z,8Z,11Z,14Z,17Z)) + Phosphatidylethanolamine(18:0/18:3(6Z,9Z,12Z)) → 1-Acyl-sn-glycero-3-phosphoethanolamine (n-C18:0) + Triacylglycerol (14:0/20:5(5Z,8Z,11Z,14Z,17Z)/18:3(6Z,9Z,12Z))  (cytosol)
   Genes: PHATRDRAFT_49702

330. Phospholipid: diacylglycerol acyltransferase (14:0/20:5(5Z,8Z,11Z,14Z,17Z)/18:3(6Z,9Z,12Z))
   1,2-Diacyl-sn-glycerol(14:0/20:5(5Z,8Z,11Z,14Z,17Z)) + Phosphatidylethanolamine(18:2(9Z,12Z)/18:3(6Z,9Z,12Z)) → 1-18:2(9Z,12Z)-2-lysophosphatidylethanolamine + Triacylglycerol (14:0/20:5(5Z,8Z,11Z,14Z,17Z)/18:3(6Z,9Z,12Z))  (cytosol)
   Genes: PHATRDRAFT_49702

331. Phospholipid: diacylglycerol acyltransferase (14:0/20:5(5Z,8Z,11Z,14Z,17Z)/18:3(6Z,9Z,12Z))
   1,2-Diacyl-sn-glycerol(14:0/20:5(5Z,8Z,11Z,14Z,17Z)) + Phosphatidylethanolamine(18:1(9Z)/18:3(6Z,9Z,12Z)) → 1-Acyl-sn-glycero-3-phosphoethanolamine (n-C18:1) + Triacylglycerol (14:0/20:5(5Z,8Z,11Z,14Z,17Z)/18:3(6Z,9Z,12Z))  (cytosol)
   Genes: PHATRDRAFT_49702

332. Phospholipid: diacylglycerol acyltransferase (14:0/20:5(5Z,8Z,11Z,14Z,17Z)/18:3(6Z,9Z,12Z))
   1,2-Diacyl-sn-glycerol(14:0/20:5(5Z,8Z,11Z,14Z,17Z)) + Phosphatidylethanolamine(20:5(5Z,8Z,11Z,14Z,17Z)/18:3(6Z,9Z,12Z)) → 1-20:5(5Z,8Z,11Z,14Z,17Z)-2-lysophosphatidylethanolamine + Triacylglycerol (14:0/20:5(5Z,8Z,11Z,14Z,17Z)/18:3(6Z,9Z,12Z))  (cytosol)
   Genes: PHATRDRAFT_49702

333. Phospholipid: diacylglycerol acyltransferase (14:0/20:5(5Z,8Z,11Z,14Z,17Z)/18:3(6Z,9Z,12Z))
   1,2-Diacyl-sn-glycerol(14:0/20:5(5Z,8Z,11Z,14Z,17Z)) + Phosphatidylethanolamine(22:6(4Z,7Z,10Z,13Z,16Z,19Z)/18:3(6Z,9Z,12Z)) → 1-22:6(4Z,7Z,10Z,13Z,16Z,19Z)-2-lysophosphatidylethanolamine + Triacylglycerol (14:0/20:5(5Z,8Z,11Z,14Z,17Z)/18:3(6Z,9Z,12Z))  (cytosol)
   Genes: PHATRDRAFT_49702

334. Phospholipid: diacylglycerol acyltransferase (16:0/16:1(9Z)/18:3(6Z,9Z,12Z))
   1,2-Diacyl-sn-glycerol(16:0/16:1(9Z)) + Phosphatidylcholine(14:0/18:3(6Z,9Z,12Z)) → 1-14:0-2-lysophosphatidylcholine + Triacylglycerol (16:0/16:1(9Z)/18:3(6Z,9Z,12Z))  (cytosol)
   Genes: PHATRDRAFT_49702

335. Phospholipid: diacylglycerol acyltransferase (16:0/16:1(9Z)/18:3(6Z,9Z,12Z))
   1,2-Diacyl-sn-glycerol(16:0/16:1(9Z)) + Phosphatidylcholine(16:0/18:3(6Z,9Z,12Z)) → 1-16:0-2-lysophosphatidylcholine + Triacylglycerol (16:0/16:1(9Z)/18:3(6Z,9Z,12Z))  (cytosol)
   Genes: PHATRDRAFT_49702

336. Phospholipid: diacylglycerol acyltransferase (16:0/16:1(9Z)/18:3(6Z,9Z,12Z))
   1,2-Diacyl-sn-glycerol(16:0/16:1(9Z)) + Phosphatidylcholine(16:1(9Z)/18:3(6Z,9Z,12Z)) → 1-16:1(9Z)-2-lysophosphatidylcholine + Triacylglycerol (16:0/16:1(9Z)/18:3(6Z,9Z,12Z))  (cytosol)
   Genes: PHATRDRAFT_49702

337. Phospholipid: diacylglycerol acyltransferase (16:0/16:1(9Z)/18:3(6Z,9Z,12Z))
   1,2-Diacyl-sn-glycerol(16:0/16:1(9Z)) + Phosphatidylcholine(18:0/18:3(6Z,9Z,12Z)) → 1-18:0-2-lysophosphatidylcholine + Triacylglycerol (16:0/16:1(9Z)/18:3(6Z,9Z,12Z))  (cytosol)
   Genes: PHATRDRAFT_49702

338. Phospholipid: diacylglycerol acyltransferase (16:0/16:1(9Z)/18:3(6Z,9Z,12Z))
   1,2-Diacyl-sn-glycerol(16:0/16:1(9Z)) + Phosphatidylcholine(18:2(9Z,12Z)/18:3(6Z,9Z,12Z)) → 1-18:2(9Z,12Z)-2-lysophosphatidylcholine + Triacylglycerol (16:0/16:1(9Z)/18:3(6Z,9Z,12Z))  (cytosol)
   Genes: PHATRDRAFT_49702

339. Phospholipid: diacylglycerol acyltransferase (16:0/16:1(9Z)/18:3(6Z,9Z,12Z))
   1,2-Diacyl-sn-glycerol(16:0/16:1(9Z)) + Phosphatidylcholine(18:1(9Z)/18:3(6Z,9Z,12Z)) → 1-18:1(9Z)-2-lysophosphatidylcholine + Triacylglycerol (16:0/16:1(9Z)/18:3(6Z,9Z,12Z))  (cytosol)
   Genes: PHATRDRAFT_49702

340. Phospholipid: diacylglycerol acyltransferase (16:0/16:1(9Z)/18:3(6Z,9Z,12Z))
   1,2-Diacyl-sn-glycerol(16:0/16:1(9Z)) + Phosphatidylcholine(20:5(5Z,8Z,11Z,14Z,17Z)/18:3(6Z,9Z,12Z)) → 1-20:5(5Z,8Z,11Z,14Z,17Z)-2-lysophosphatidylcholine + Triacylglycerol (16:0/16:1(9Z)/18:3(6Z,9Z,12Z))  (cytosol)
   Genes: PHATRDRAFT_49702

341. Phospholipid: diacylglycerol acyltransferase (16:0/16:1(9Z)/18:3(6Z,9Z,12Z))
   1,2-Diacyl-sn-glycerol(16:0/16:1(9Z)) + Phosphatidylcholine(22:6(4Z,7Z,10Z,13Z,16Z,19Z)/18:3(6Z,9Z,12Z)) → 1-22:6(4Z,7Z,10Z,13Z,16Z,19Z)-2-lysophosphatidylcholine + Triacylglycerol (16:0/16:1(9Z)/18:3(6Z,9Z,12Z))  (cytosol)
   Genes: PHATRDRAFT_49702

342. Phospholipid: diacylglycerol acyltransferase (16:0/16:1(9Z)/18:3(6Z,9Z,12Z))
   1,2-Diacyl-sn-glycerol(16:0/16:1(9Z)) + Phosphatidylethanolamine(14:0/18:3(6Z,9Z,12Z)) → 1-Acyl-sn-glycero-3-phosphoethanolamine (n-C14:0) + Triacylglycerol (16:0/16:1(9Z)/18:3(6Z,9Z,12Z))  (cytosol)
   Genes: PHATRDRAFT_49702

343. Phospholipid: diacylglycerol acyltransferase (16:0/16:1(9Z)/18:3(6Z,9Z,12Z))
   1,2-Diacyl-sn-glycerol(16:0/16:1(9Z)) + Phosphatidylethanolamine(16:0/18:3(6Z,9Z,12Z)) → 1-Acyl-sn-glycero-3-phosphoethanolamine (n-C16:0) + Triacylglycerol (16:0/16:1(9Z)/18:3(6Z,9Z,12Z))  (cytosol)
   Genes: PHATRDRAFT_49702

344. Phospholipid: diacylglycerol acyltransferase (16:0/16:1(9Z)/18:3(6Z,9Z,12Z))
   1,2-Diacyl-sn-glycerol(16:0/16:1(9Z)) + Phosphatidylethanolamine(16:1(9Z)/18:3(6Z,9Z,12Z)) → 1-Acyl-sn-glycero-3-phosphoethanolamine (n-C16:1) + Triacylglycerol (16:0/16:1(9Z)/18:3(6Z,9Z,12Z))  (cytosol)
   Genes: PHATRDRAFT_49702

345. Phospholipid: diacylglycerol acyltransferase (16:0/16:1(9Z)/18:3(6Z,9Z,12Z))
   1,2-Diacyl-sn-glycerol(16:0/16:1(9Z)) + Phosphatidylethanolamine(18:0/18:3(6Z,9Z,12Z)) → 1-Acyl-sn-glycero-3-phosphoethanolamine (n-C18:0) + Triacylglycerol (16:0/16:1(9Z)/18:3(6Z,9Z,12Z))  (cytosol)
   Genes: PHATRDRAFT_49702

346. Phospholipid: diacylglycerol acyltransferase (16:0/16:1(9Z)/18:3(6Z,9Z,12Z))
   1,2-Diacyl-sn-glycerol(16:0/16:1(9Z)) + Phosphatidylethanolamine(18:2(9Z,12Z)/18:3(6Z,9Z,12Z)) → 1-18:2(9Z,12Z)-2-lysophosphatidylethanolamine + Triacylglycerol (16:0/16:1(9Z)/18:3(6Z,9Z,12Z))  (cytosol)
   Genes: PHATRDRAFT_49702

347. Phospholipid: diacylglycerol acyltransferase (16:0/16:1(9Z)/18:3(6Z,9Z,12Z))
   1,2-Diacyl-sn-glycerol(16:0/16:1(9Z)) + Phosphatidylethanolamine(18:1(9Z)/18:3(6Z,9Z,12Z)) → 1-Acyl-sn-glycero-3-phosphoethanolamine (n-C18:1) + Triacylglycerol (16:0/16:1(9Z)/18:3(6Z,9Z,12Z))  (cytosol)
   Genes: PHATRDRAFT_49702

348. Phospholipid: diacylglycerol acyltransferase (16:0/16:1(9Z)/18:3(6Z,9Z,12Z))
   1,2-Diacyl-sn-glycerol(16:0/16:1(9Z)) + Phosphatidylethanolamine(20:5(5Z,8Z,11Z,14Z,17Z)/18:3(6Z,9Z,12Z)) → 1-20:5(5Z,8Z,11Z,14Z,17Z)-2-lysophosphatidylethanolamine + Triacylglycerol (16:0/16:1(9Z)/18:3(6Z,9Z,12Z))  (cytosol)
   Genes: PHATRDRAFT_49702

349. Phospholipid: diacylglycerol acyltransferase (16:0/16:1(9Z)/18:3(6Z,9Z,12Z))
   1,2-Diacyl-sn-glycerol(16:0/16:1(9Z)) + Phosphatidylethanolamine(22:6(4Z,7Z,10Z,13Z,16Z,19Z)/18:3(6Z,9Z,12Z)) → 1-22:6(4Z,7Z,10Z,13Z,16Z,19Z)-2-lysophosphatidylethanolamine + Triacylglycerol (16:0/16:1(9Z)/18:3(6Z,9Z,12Z))  (cytosol)
   Genes: PHATRDRAFT_49702

350. Phospholipid: diacylglycerol acyltransferase (18:2(9Z,12Z)/16:0/16:1(9Z))
   Phosphatidylcholine(14:0/16:1(9Z)) + 1,2-Diacyl-sn-glycerol(18:2(9Z,12Z)/16:0) → 1-14:0-2-lysophosphatidylcholine + Triacylglycerol (18:2(9Z,12Z)/16:0/16:1(9Z))  (cytosol)
   Genes: PHATRDRAFT_49702

351. Phospholipid: diacylglycerol acyltransferase (18:2(9Z,12Z)/16:0/16:1(9Z))
   Phosphatidylcholine(16:0/16:1(9Z)) + 1,2-Diacyl-sn-glycerol(18:2(9Z,12Z)/16:0) → 1-16:0-2-lysophosphatidylcholine + Triacylglycerol (18:2(9Z,12Z)/16:0/16:1(9Z))  (cytosol)
   Genes: PHATRDRAFT_49702

352. Phospholipid: diacylglycerol acyltransferase (18:2(9Z,12Z)/16:0/16:1(9Z))
   Phosphatidylcholine(16:1(9Z)/16:1(9Z)) + 1,2-Diacyl-sn-glycerol(18:2(9Z,12Z)/16:0) → 1-16:1(9Z)-2-lysophosphatidylcholine + Triacylglycerol (18:2(9Z,12Z)/16:0/16:1(9Z))  (cytosol)
   Genes: PHATRDRAFT_49702

353. Phospholipid: diacylglycerol acyltransferase (18:2(9Z,12Z)/16:0/16:1(9Z))
   Phosphatidylcholine(18:0/16:1(9Z)) + 1,2-Diacyl-sn-glycerol(18:2(9Z,12Z)/16:0) → 1-18:0-2-lysophosphatidylcholine + Triacylglycerol (18:2(9Z,12Z)/16:0/16:1(9Z))  (cytosol)
   Genes: PHATRDRAFT_49702

354. Phospholipid: diacylglycerol acyltransferase (18:2(9Z,12Z)/16:0/16:1(9Z))
   Phosphatidylcholine(18:1(9Z)/16:1(9Z)) + 1,2-Diacyl-sn-glycerol(18:2(9Z,12Z)/16:0) → 1-18:1(9Z)-2-lysophosphatidylcholine + Triacylglycerol (18:2(9Z,12Z)/16:0/16:1(9Z))  (cytosol)
   Genes: PHATRDRAFT_49702

355. Phospholipid: diacylglycerol acyltransferase (18:2(9Z,12Z)/16:0/16:1(9Z))
   Phosphatidylcholine(20:5(5Z,8Z,11Z,14Z,17Z)/16:1(9Z)) + 1,2-Diacyl-sn-glycerol(18:2(9Z,12Z)/16:0) → 1-20:5(5Z,8Z,11Z,14Z,17Z)-2-lysophosphatidylcholine + Triacylglycerol (18:2(9Z,12Z)/16:0/16:1(9Z))  (cytosol)
   Genes: PHATRDRAFT_49702

356. Phospholipid: diacylglycerol acyltransferase (18:2(9Z,12Z)/16:0/16:1(9Z))
   Phosphatidylcholine(22:6(4Z,7Z,10Z,13Z,16Z,19Z)/16:1(9Z)) + 1,2-Diacyl-sn-glycerol(18:2(9Z,12Z)/16:0) → 1-22:6(4Z,7Z,10Z,13Z,16Z,19Z)-2-lysophosphatidylcholine + Triacylglycerol (18:2(9Z,12Z)/16:0/16:1(9Z))  (cytosol)
   Genes: PHATRDRAFT_49702

357. Phospholipid: diacylglycerol acyltransferase (18:2(9Z,12Z)/16:0/16:1(9Z))
   Phosphatidylcholine(18:2(9Z,12Z)/16:1(9Z)) + 1,2-Diacyl-sn-glycerol(18:2(9Z,12Z)/16:0) → 1-18:2(9Z,12Z)-2-lysophosphatidylcholine + Triacylglycerol (18:2(9Z,12Z)/16:0/16:1(9Z))  (cytosol)
   Genes: PHATRDRAFT_49702

358. Phospholipid: diacylglycerol acyltransferase (18:2(9Z,12Z)/16:0/16:1(9Z))
   1,2-Diacyl-sn-glycerol(18:2(9Z,12Z)/16:0) + Phosphatidylethanolamine(14:0/16:1(9Z)) → 1-Acyl-sn-glycero-3-phosphoethanolamine (n-C14:0) + Triacylglycerol (18:2(9Z,12Z)/16:0/16:1(9Z))  (cytosol)
   Genes: PHATRDRAFT_49702

359. Phospholipid: diacylglycerol acyltransferase (18:2(9Z,12Z)/16:0/16:1(9Z))
   1,2-Diacyl-sn-glycerol(18:2(9Z,12Z)/16:0) + Phosphatidylethanolamine(16:0/16:1(9Z)) → 1-Acyl-sn-glycero-3-phosphoethanolamine (n-C16:0) + Triacylglycerol (18:2(9Z,12Z)/16:0/16:1(9Z))  (cytosol)
   Genes: PHATRDRAFT_49702

360. Phospholipid: diacylglycerol acyltransferase (18:2(9Z,12Z)/16:0/16:1(9Z))
   1,2-Diacyl-sn-glycerol(18:2(9Z,12Z)/16:0) + Phosphatidylethanolamine (dihexadec-9enoyl, n-C16:1) → 1-Acyl-sn-glycero-3-phosphoethanolamine (n-C16:1) + Triacylglycerol (18:2(9Z,12Z)/16:0/16:1(9Z))  (cytosol)
   Genes: PHATRDRAFT_49702

361. Phospholipid: diacylglycerol acyltransferase (18:2(9Z,12Z)/16:0/16:1(9Z))
   1,2-Diacyl-sn-glycerol(18:2(9Z,12Z)/16:0) + Phosphatidylethanolamine(18:0/16:1(9Z)) → 1-Acyl-sn-glycero-3-phosphoethanolamine (n-C18:0) + Triacylglycerol (18:2(9Z,12Z)/16:0/16:1(9Z))  (cytosol)
   Genes: PHATRDRAFT_49702

362. Phospholipid: diacylglycerol acyltransferase (18:2(9Z,12Z)/16:0/16:1(9Z))
   1,2-Diacyl-sn-glycerol(18:2(9Z,12Z)/16:0) + Phosphatidylethanolamine(18:1(9Z)/16:1(9Z)) → 1-Acyl-sn-glycero-3-phosphoethanolamine (n-C18:1) + Triacylglycerol (18:2(9Z,12Z)/16:0/16:1(9Z))  (cytosol)
   Genes: PHATRDRAFT_49702

363. Phospholipid: diacylglycerol acyltransferase (18:2(9Z,12Z)/16:0/16:1(9Z))
   1,2-Diacyl-sn-glycerol(18:2(9Z,12Z)/16:0) + Phosphatidylethanolamine(20:5(5Z,8Z,11Z,14Z,17Z)/16:1(9Z)) → 1-20:5(5Z,8Z,11Z,14Z,17Z)-2-lysophosphatidylethanolamine + Triacylglycerol (18:2(9Z,12Z)/16:0/16:1(9Z))  (cytosol)
   Genes: PHATRDRAFT_49702

364. Phospholipid: diacylglycerol acyltransferase (18:2(9Z,12Z)/16:0/16:1(9Z))
   1,2-Diacyl-sn-glycerol(18:2(9Z,12Z)/16:0) + Phosphatidylethanolamine(22:6(4Z,7Z,10Z,13Z,16Z,19Z)/16:1(9Z)) → 1-22:6(4Z,7Z,10Z,13Z,16Z,19Z)-2-lysophosphatidylethanolamine + Triacylglycerol (18:2(9Z,12Z)/16:0/16:1(9Z))  (cytosol)
   Genes: PHATRDRAFT_49702

365. Phospholipid: diacylglycerol acyltransferase (18:2(9Z,12Z)/16:0/16:1(9Z))
   1,2-Diacyl-sn-glycerol(18:2(9Z,12Z)/16:0) + Phosphatidylethanolamine(18:2(9Z,12Z)/16:1(9Z)) → 1-18:2(9Z,12Z)-2-lysophosphatidylethanolamine + Triacylglycerol (18:2(9Z,12Z)/16:0/16:1(9Z))  (cytosol)
   Genes: PHATRDRAFT_49702

366. Phospholipid: diacylglycerol acyltransferase (14:0/20:5(5Z,8Z,11Z,14Z,17Z)/22:6(4Z,7Z,10Z,13Z,16Z,19Z))
   1,2-Diacyl-sn-glycerol(14:0/20:5(5Z,8Z,11Z,14Z,17Z)) + Phosphatidylcholine(14:0/22:6(4Z,7Z,10Z,13Z,16Z,19Z)) → 1-14:0-2-lysophosphatidylcholine + Triacylglycerol (14:0/20:5(5Z,8Z,11Z,14Z,17Z)/22:6(4Z,7Z,10Z,13Z,16Z,19Z))  (cytosol)
   Genes: PHATRDRAFT_49702

367. Phospholipid: diacylglycerol acyltransferase (14:0/20:5(5Z,8Z,11Z,14Z,17Z)/22:6(4Z,7Z,10Z,13Z,16Z,19Z))
   1,2-Diacyl-sn-glycerol(14:0/20:5(5Z,8Z,11Z,14Z,17Z)) + Phosphatidylcholine(16:0/22:6(4Z,7Z,10Z,13Z,16Z,19Z)) → 1-16:0-2-lysophosphatidylcholine + Triacylglycerol (14:0/20:5(5Z,8Z,11Z,14Z,17Z)/22:6(4Z,7Z,10Z,13Z,16Z,19Z))  (cytosol)
   Genes: PHATRDRAFT_49702

368. Phospholipid: diacylglycerol acyltransferase (14:0/20:5(5Z,8Z,11Z,14Z,17Z)/22:6(4Z,7Z,10Z,13Z,16Z,19Z))
   1,2-Diacyl-sn-glycerol(14:0/20:5(5Z,8Z,11Z,14Z,17Z)) + Phosphatidylcholine(16:1(9Z)/22:6(4Z,7Z,10Z,13Z,16Z,19Z)) → 1-16:1(9Z)-2-lysophosphatidylcholine + Triacylglycerol (14:0/20:5(5Z,8Z,11Z,14Z,17Z)/22:6(4Z,7Z,10Z,13Z,16Z,19Z))  (cytosol)
   Genes: PHATRDRAFT_49702

369. Phospholipid: diacylglycerol acyltransferase (14:0/20:5(5Z,8Z,11Z,14Z,17Z)/22:6(4Z,7Z,10Z,13Z,16Z,19Z))
   1,2-Diacyl-sn-glycerol(14:0/20:5(5Z,8Z,11Z,14Z,17Z)) + Phosphatidylcholine(18:0/22:6(4Z,7Z,10Z,13Z,16Z,19Z)) → 1-18:0-2-lysophosphatidylcholine + Triacylglycerol (14:0/20:5(5Z,8Z,11Z,14Z,17Z)/22:6(4Z,7Z,10Z,13Z,16Z,19Z))  (cytosol)
   Genes: PHATRDRAFT_49702

370. Phospholipid: diacylglycerol acyltransferase (14:0/20:5(5Z,8Z,11Z,14Z,17Z)/22:6(4Z,7Z,10Z,13Z,16Z,19Z))
   1,2-Diacyl-sn-glycerol(14:0/20:5(5Z,8Z,11Z,14Z,17Z)) + Phosphatidylcholine(18:1(9Z)/22:6(4Z,7Z,10Z,13Z,16Z,19Z)) → 1-18:1(9Z)-2-lysophosphatidylcholine + Triacylglycerol (14:0/20:5(5Z,8Z,11Z,14Z,17Z)/22:6(4Z,7Z,10Z,13Z,16Z,19Z))  (cytosol)
   Genes: PHATRDRAFT_49702

371. Phospholipid: diacylglycerol acyltransferase (14:0/20:5(5Z,8Z,11Z,14Z,17Z)/22:6(4Z,7Z,10Z,13Z,16Z,19Z))
   1,2-Diacyl-sn-glycerol(14:0/20:5(5Z,8Z,11Z,14Z,17Z)) + Phosphatidylcholine(20:5(5Z,8Z,11Z,14Z,17Z)/22:6(4Z,7Z,10Z,13Z,16Z,19Z)) → 1-20:5(5Z,8Z,11Z,14Z,17Z)-2-lysophosphatidylcholine + Triacylglycerol (14:0/20:5(5Z,8Z,11Z,14Z,17Z)/22:6(4Z,7Z,10Z,13Z,16Z,19Z))  (cytosol)
   Genes: PHATRDRAFT_49702

372. Phospholipid: diacylglycerol acyltransferase (14:0/20:5(5Z,8Z,11Z,14Z,17Z)/22:6(4Z,7Z,10Z,13Z,16Z,19Z))
   1,2-Diacyl-sn-glycerol(14:0/20:5(5Z,8Z,11Z,14Z,17Z)) + Phosphatidylcholine(22:6(4Z,7Z,10Z,13Z,16Z,19Z)/22:6(4Z,7Z,10Z,13Z,16Z,19Z)) → 1-22:6(4Z,7Z,10Z,13Z,16Z,19Z)-2-lysophosphatidylcholine + Triacylglycerol (14:0/20:5(5Z,8Z,11Z,14Z,17Z)/22:6(4Z,7Z,10Z,13Z,16Z,19Z))  (cytosol)
   Genes: PHATRDRAFT_49702

373. Phospholipid: diacylglycerol acyltransferase (14:0/20:5(5Z,8Z,11Z,14Z,17Z)/22:6(4Z,7Z,10Z,13Z,16Z,19Z))
   1,2-Diacyl-sn-glycerol(14:0/20:5(5Z,8Z,11Z,14Z,17Z)) + Phosphatidylcholine(18:2(9Z,12Z)/22:6(4Z,7Z,10Z,13Z,16Z,19Z)) → 1-18:2(9Z,12Z)-2-lysophosphatidylcholine + Triacylglycerol (14:0/20:5(5Z,8Z,11Z,14Z,17Z)/22:6(4Z,7Z,10Z,13Z,16Z,19Z))  (cytosol)
   Genes: PHATRDRAFT_49702

374. Phospholipid: diacylglycerol acyltransferase (14:0/20:5(5Z,8Z,11Z,14Z,17Z)/22:6(4Z,7Z,10Z,13Z,16Z,19Z))
   1,2-Diacyl-sn-glycerol(14:0/20:5(5Z,8Z,11Z,14Z,17Z)) + Phosphatidylethanolamine(14:0/22:6(4Z,7Z,10Z,13Z,16Z,19Z)) → 1-Acyl-sn-glycero-3-phosphoethanolamine (n-C14:0) + Triacylglycerol (14:0/20:5(5Z,8Z,11Z,14Z,17Z)/22:6(4Z,7Z,10Z,13Z,16Z,19Z))  (cytosol)
   Genes: PHATRDRAFT_49702

375. Phospholipid: diacylglycerol acyltransferase (14:0/20:5(5Z,8Z,11Z,14Z,17Z)/22:6(4Z,7Z,10Z,13Z,16Z,19Z))
   1,2-Diacyl-sn-glycerol(14:0/20:5(5Z,8Z,11Z,14Z,17Z)) + Phosphatidylethanolamine(16:0/22:6(4Z,7Z,10Z,13Z,16Z,19Z)) → 1-Acyl-sn-glycero-3-phosphoethanolamine (n-C16:0) + Triacylglycerol (14:0/20:5(5Z,8Z,11Z,14Z,17Z)/22:6(4Z,7Z,10Z,13Z,16Z,19Z))  (cytosol)
   Genes: PHATRDRAFT_49702

376. Phospholipid: diacylglycerol acyltransferase (14:0/20:5(5Z,8Z,11Z,14Z,17Z)/22:6(4Z,7Z,10Z,13Z,16Z,19Z))
   1,2-Diacyl-sn-glycerol(14:0/20:5(5Z,8Z,11Z,14Z,17Z)) + Phosphatidylethanolamine(16:1(9Z)/22:6(4Z,7Z,10Z,13Z,16Z,19Z)) → 1-Acyl-sn-glycero-3-phosphoethanolamine (n-C16:1) + Triacylglycerol (14:0/20:5(5Z,8Z,11Z,14Z,17Z)/22:6(4Z,7Z,10Z,13Z,16Z,19Z))  (cytosol)
   Genes: PHATRDRAFT_49702

377. Phospholipid: diacylglycerol acyltransferase (14:0/20:5(5Z,8Z,11Z,14Z,17Z)/22:6(4Z,7Z,10Z,13Z,16Z,19Z))
   1,2-Diacyl-sn-glycerol(14:0/20:5(5Z,8Z,11Z,14Z,17Z)) + Phosphatidylethanolamine(18:0/22:6(4Z,7Z,10Z,13Z,16Z,19Z)) → 1-Acyl-sn-glycero-3-phosphoethanolamine (n-C18:0) + Triacylglycerol (14:0/20:5(5Z,8Z,11Z,14Z,17Z)/22:6(4Z,7Z,10Z,13Z,16Z,19Z))  (cytosol)
   Genes: PHATRDRAFT_49702

378. Phospholipid: diacylglycerol acyltransferase (14:0/20:5(5Z,8Z,11Z,14Z,17Z)/22:6(4Z,7Z,10Z,13Z,16Z,19Z))
   1,2-Diacyl-sn-glycerol(14:0/20:5(5Z,8Z,11Z,14Z,17Z)) + Phosphatidylethanolamine(18:1(9Z)/22:6(4Z,7Z,10Z,13Z,16Z,19Z)) → 1-Acyl-sn-glycero-3-phosphoethanolamine (n-C18:1) + Triacylglycerol (14:0/20:5(5Z,8Z,11Z,14Z,17Z)/22:6(4Z,7Z,10Z,13Z,16Z,19Z))  (cytosol)
   Genes: PHATRDRAFT_49702

379. Phospholipid: diacylglycerol acyltransferase (14:0/20:5(5Z,8Z,11Z,14Z,17Z)/22:6(4Z,7Z,10Z,13Z,16Z,19Z))
   1,2-Diacyl-sn-glycerol(14:0/20:5(5Z,8Z,11Z,14Z,17Z)) + Phosphatidylethanolamine(20:5(5Z,8Z,11Z,14Z,17Z)/22:6(4Z,7Z,10Z,13Z,16Z,19Z)) → 1-20:5(5Z,8Z,11Z,14Z,17Z)-2-lysophosphatidylethanolamine + Triacylglycerol (14:0/20:5(5Z,8Z,11Z,14Z,17Z)/22:6(4Z,7Z,10Z,13Z,16Z,19Z))  (cytosol)
   Genes: PHATRDRAFT_49702

380. Phospholipid: diacylglycerol acyltransferase (14:0/20:5(5Z,8Z,11Z,14Z,17Z)/22:6(4Z,7Z,10Z,13Z,16Z,19Z))
   1,2-Diacyl-sn-glycerol(14:0/20:5(5Z,8Z,11Z,14Z,17Z)) + Phosphatidylethanolamine(22:6(4Z,7Z,10Z,13Z,16Z,19Z)/22:6(4Z,7Z,10Z,13Z,16Z,19Z)) → 1-22:6(4Z,7Z,10Z,13Z,16Z,19Z)-2-lysophosphatidylethanolamine + Triacylglycerol (14:0/20:5(5Z,8Z,11Z,14Z,17Z)/22:6(4Z,7Z,10Z,13Z,16Z,19Z))  (cytosol)
   Genes: PHATRDRAFT_49702

381. Phospholipid: diacylglycerol acyltransferase (14:0/20:5(5Z,8Z,11Z,14Z,17Z)/22:6(4Z,7Z,10Z,13Z,16Z,19Z))
   1,2-Diacyl-sn-glycerol(14:0/20:5(5Z,8Z,11Z,14Z,17Z)) + Phosphatidylethanolamine(18:2(9Z,12Z)/22:6(4Z,7Z,10Z,13Z,16Z,19Z)) → 1-18:2(9Z,12Z)-2-lysophosphatidylethanolamine + Triacylglycerol (14:0/20:5(5Z,8Z,11Z,14Z,17Z)/22:6(4Z,7Z,10Z,13Z,16Z,19Z))  (cytosol)
   Genes: PHATRDRAFT_49702

382. Phospholipid: diacylglycerol acyltransferase (14:0/20:5(5Z,8Z,11Z,14Z,17Z)/18:2(9Z,12Z))
   1,2-Diacyl-sn-glycerol(14:0/20:5(5Z,8Z,11Z,14Z,17Z)) + Phosphatidylcholine(14:0/18:2(9Z,12Z)) → 1-14:0-2-lysophosphatidylcholine + Triacylglycerol (14:0/20:5(5Z,8Z,11Z,14Z,17Z)/18:2(9Z,12Z))  (cytosol)
   Genes: PHATRDRAFT_49702

383. Phospholipid: diacylglycerol acyltransferase (14:0/20:5(5Z,8Z,11Z,14Z,17Z)/18:2(9Z,12Z))
   1,2-Diacyl-sn-glycerol(14:0/20:5(5Z,8Z,11Z,14Z,17Z)) + Phosphatidylcholine(16:0/18:2(9Z,12Z)) → 1-16:0-2-lysophosphatidylcholine + Triacylglycerol (14:0/20:5(5Z,8Z,11Z,14Z,17Z)/18:2(9Z,12Z))  (cytosol)
   Genes: PHATRDRAFT_49702

384. Phospholipid: diacylglycerol acyltransferase (14:0/20:5(5Z,8Z,11Z,14Z,17Z)/18:2(9Z,12Z))
   1,2-Diacyl-sn-glycerol(14:0/20:5(5Z,8Z,11Z,14Z,17Z)) + Phosphatidylcholine(16:1(9Z)/18:2(9Z,12Z)) → 1-16:1(9Z)-2-lysophosphatidylcholine + Triacylglycerol (14:0/20:5(5Z,8Z,11Z,14Z,17Z)/18:2(9Z,12Z))  (cytosol)
   Genes: PHATRDRAFT_49702

385. Phospholipid: diacylglycerol acyltransferase (14:0/20:5(5Z,8Z,11Z,14Z,17Z)/18:2(9Z,12Z))
   1,2-Diacyl-sn-glycerol(14:0/20:5(5Z,8Z,11Z,14Z,17Z)) + Phosphatidylcholine(18:0/18:2(9Z,12Z)) → 1-18:0-2-lysophosphatidylcholine + Triacylglycerol (14:0/20:5(5Z,8Z,11Z,14Z,17Z)/18:2(9Z,12Z))  (cytosol)
   Genes: PHATRDRAFT_49702

386. Phospholipid: diacylglycerol acyltransferase (14:0/20:5(5Z,8Z,11Z,14Z,17Z)/18:2(9Z,12Z))
   1,2-Diacyl-sn-glycerol(14:0/20:5(5Z,8Z,11Z,14Z,17Z)) + Phosphatidylcholine(18:2(9Z,12Z)/18:2(9Z,12Z)) → 1-18:2(9Z,12Z)-2-lysophosphatidylcholine + Triacylglycerol (14:0/20:5(5Z,8Z,11Z,14Z,17Z)/18:2(9Z,12Z))  (cytosol)
   Genes: PHATRDRAFT_49702

387. Phospholipid: diacylglycerol acyltransferase (14:0/20:5(5Z,8Z,11Z,14Z,17Z)/18:2(9Z,12Z))
   1,2-Diacyl-sn-glycerol(14:0/20:5(5Z,8Z,11Z,14Z,17Z)) + Phosphatidylcholine(18:1(9Z)/18:2(9Z,12Z)) → 1-18:1(9Z)-2-lysophosphatidylcholine + Triacylglycerol (14:0/20:5(5Z,8Z,11Z,14Z,17Z)/18:2(9Z,12Z))  (cytosol)
   Genes: PHATRDRAFT_49702

388. Phospholipid: diacylglycerol acyltransferase (14:0/20:5(5Z,8Z,11Z,14Z,17Z)/18:2(9Z,12Z))
   1,2-Diacyl-sn-glycerol(14:0/20:5(5Z,8Z,11Z,14Z,17Z)) + Phosphatidylcholine(20:5(5Z,8Z,11Z,14Z,17Z)/18:2(9Z,12Z)) → 1-20:5(5Z,8Z,11Z,14Z,17Z)-2-lysophosphatidylcholine + Triacylglycerol (14:0/20:5(5Z,8Z,11Z,14Z,17Z)/18:2(9Z,12Z))  (cytosol)
   Genes: PHATRDRAFT_49702

389. Phospholipid: diacylglycerol acyltransferase (14:0/20:5(5Z,8Z,11Z,14Z,17Z)/18:2(9Z,12Z))
   1,2-Diacyl-sn-glycerol(14:0/20:5(5Z,8Z,11Z,14Z,17Z)) + Phosphatidylcholine(22:6(4Z,7Z,10Z,13Z,16Z,19Z)/18:2(9Z,12Z)) → 1-22:6(4Z,7Z,10Z,13Z,16Z,19Z)-2-lysophosphatidylcholine + Triacylglycerol (14:0/20:5(5Z,8Z,11Z,14Z,17Z)/18:2(9Z,12Z))  (cytosol)
   Genes: PHATRDRAFT_49702

390. Phospholipid: diacylglycerol acyltransferase (14:0/20:5(5Z,8Z,11Z,14Z,17Z)/18:2(9Z,12Z))
   1,2-Diacyl-sn-glycerol(14:0/20:5(5Z,8Z,11Z,14Z,17Z)) + Phosphatidylethanolamine(14:0/18:2(9Z,12Z)) → 1-Acyl-sn-glycero-3-phosphoethanolamine (n-C14:0) + Triacylglycerol (14:0/20:5(5Z,8Z,11Z,14Z,17Z)/18:2(9Z,12Z))  (cytosol)
   Genes: PHATRDRAFT_49702

391. Phospholipid: diacylglycerol acyltransferase (14:0/20:5(5Z,8Z,11Z,14Z,17Z)/18:2(9Z,12Z))
   1,2-Diacyl-sn-glycerol(14:0/20:5(5Z,8Z,11Z,14Z,17Z)) + Phosphatidylethanolamine(16:0/18:2(9Z,12Z)) → 1-Acyl-sn-glycero-3-phosphoethanolamine (n-C16:0) + Triacylglycerol (14:0/20:5(5Z,8Z,11Z,14Z,17Z)/18:2(9Z,12Z))  (cytosol)
   Genes: PHATRDRAFT_49702

392. Phospholipid: diacylglycerol acyltransferase (14:0/20:5(5Z,8Z,11Z,14Z,17Z)/18:2(9Z,12Z))
   1,2-Diacyl-sn-glycerol(14:0/20:5(5Z,8Z,11Z,14Z,17Z)) + Phosphatidylethanolamine(16:1(9Z)/18:2(9Z,12Z)) → 1-Acyl-sn-glycero-3-phosphoethanolamine (n-C16:1) + Triacylglycerol (14:0/20:5(5Z,8Z,11Z,14Z,17Z)/18:2(9Z,12Z))  (cytosol)
   Genes: PHATRDRAFT_49702

393. Phospholipid: diacylglycerol acyltransferase (14:0/20:5(5Z,8Z,11Z,14Z,17Z)/18:2(9Z,12Z))
   1,2-Diacyl-sn-glycerol(14:0/20:5(5Z,8Z,11Z,14Z,17Z)) + Phosphatidylethanolamine(18:0/18:2(9Z,12Z)) → 1-Acyl-sn-glycero-3-phosphoethanolamine (n-C18:0) + Triacylglycerol (14:0/20:5(5Z,8Z,11Z,14Z,17Z)/18:2(9Z,12Z))  (cytosol)
   Genes: PHATRDRAFT_49702

394. Phospholipid: diacylglycerol acyltransferase (14:0/20:5(5Z,8Z,11Z,14Z,17Z)/18:2(9Z,12Z))
   1,2-Diacyl-sn-glycerol(14:0/20:5(5Z,8Z,11Z,14Z,17Z)) + Phosphatidylethanolamine(18:2(9Z,12Z)/18:2(9Z,12Z)) → 1-18:2(9Z,12Z)-2-lysophosphatidylethanolamine + Triacylglycerol (14:0/20:5(5Z,8Z,11Z,14Z,17Z)/18:2(9Z,12Z))  (cytosol)
   Genes: PHATRDRAFT_49702

395. Phospholipid: diacylglycerol acyltransferase (14:0/20:5(5Z,8Z,11Z,14Z,17Z)/18:2(9Z,12Z))
   1,2-Diacyl-sn-glycerol(14:0/20:5(5Z,8Z,11Z,14Z,17Z)) + Phosphatidylethanolamine(18:1(9Z)/18:2(9Z,12Z)) → 1-Acyl-sn-glycero-3-phosphoethanolamine (n-C18:1) + Triacylglycerol (14:0/20:5(5Z,8Z,11Z,14Z,17Z)/18:2(9Z,12Z))  (cytosol)
   Genes: PHATRDRAFT_49702

396. Phospholipid: diacylglycerol acyltransferase (14:0/20:5(5Z,8Z,11Z,14Z,17Z)/18:2(9Z,12Z))
   1,2-Diacyl-sn-glycerol(14:0/20:5(5Z,8Z,11Z,14Z,17Z)) + Phosphatidylethanolamine(20:5(5Z,8Z,11Z,14Z,17Z)/18:2(9Z,12Z)) → 1-20:5(5Z,8Z,11Z,14Z,17Z)-2-lysophosphatidylethanolamine + Triacylglycerol (14:0/20:5(5Z,8Z,11Z,14Z,17Z)/18:2(9Z,12Z))  (cytosol)
   Genes: PHATRDRAFT_49702

397. Phospholipid: diacylglycerol acyltransferase (14:0/20:5(5Z,8Z,11Z,14Z,17Z)/18:2(9Z,12Z))
   1,2-Diacyl-sn-glycerol(14:0/20:5(5Z,8Z,11Z,14Z,17Z)) + Phosphatidylethanolamine(22:6(4Z,7Z,10Z,13Z,16Z,19Z)/18:2(9Z,12Z)) → 1-22:6(4Z,7Z,10Z,13Z,16Z,19Z)-2-lysophosphatidylethanolamine + Triacylglycerol (14:0/20:5(5Z,8Z,11Z,14Z,17Z)/18:2(9Z,12Z))  (cytosol)
   Genes: PHATRDRAFT_49702

398. Phospholipid: diacylglycerol acyltransferase (18:1(9Z)/20:5(5Z,8Z,11Z,14Z,17Z)/22:6(4Z,7Z,10Z,13Z,16Z,19Z))
   1,2-Diacyl-sn-glycerol(18:1(9Z)/20:5(5Z,8Z,11Z,14Z,17Z)) + Phosphatidylcholine(14:0/22:6(4Z,7Z,10Z,13Z,16Z,19Z)) → 1-14:0-2-lysophosphatidylcholine + Triacylglycerol (18:1(9Z)/20:5(5Z,8Z,11Z,14Z,17Z)/22:6(4Z,7Z,10Z,13Z,16Z,19Z))  (cytosol)
   Genes: PHATRDRAFT_49702

399. Phospholipid: diacylglycerol acyltransferase (18:1(9Z)/20:5(5Z,8Z,11Z,14Z,17Z)/22:6(4Z,7Z,10Z,13Z,16Z,19Z))
   1,2-Diacyl-sn-glycerol(18:1(9Z)/20:5(5Z,8Z,11Z,14Z,17Z)) + Phosphatidylcholine(16:0/22:6(4Z,7Z,10Z,13Z,16Z,19Z)) → 1-16:0-2-lysophosphatidylcholine + Triacylglycerol (18:1(9Z)/20:5(5Z,8Z,11Z,14Z,17Z)/22:6(4Z,7Z,10Z,13Z,16Z,19Z))  (cytosol)
   Genes: PHATRDRAFT_49702

400. Phospholipid: diacylglycerol acyltransferase (18:1(9Z)/20:5(5Z,8Z,11Z,14Z,17Z)/22:6(4Z,7Z,10Z,13Z,16Z,19Z))
   1,2-Diacyl-sn-glycerol(18:1(9Z)/20:5(5Z,8Z,11Z,14Z,17Z)) + Phosphatidylcholine(16:1(9Z)/22:6(4Z,7Z,10Z,13Z,16Z,19Z)) → 1-16:1(9Z)-2-lysophosphatidylcholine + Triacylglycerol (18:1(9Z)/20:5(5Z,8Z,11Z,14Z,17Z)/22:6(4Z,7Z,10Z,13Z,16Z,19Z))  (cytosol)
   Genes: PHATRDRAFT_49702

401. Phospholipid: diacylglycerol acyltransferase (18:1(9Z)/20:5(5Z,8Z,11Z,14Z,17Z)/22:6(4Z,7Z,10Z,13Z,16Z,19Z))
   1,2-Diacyl-sn-glycerol(18:1(9Z)/20:5(5Z,8Z,11Z,14Z,17Z)) + Phosphatidylcholine(18:0/22:6(4Z,7Z,10Z,13Z,16Z,19Z)) → 1-18:0-2-lysophosphatidylcholine + Triacylglycerol (18:1(9Z)/20:5(5Z,8Z,11Z,14Z,17Z)/22:6(4Z,7Z,10Z,13Z,16Z,19Z))  (cytosol)
   Genes: PHATRDRAFT_49702

402. Phospholipid: diacylglycerol acyltransferase (18:1(9Z)/20:5(5Z,8Z,11Z,14Z,17Z)/22:6(4Z,7Z,10Z,13Z,16Z,19Z))
   1,2-Diacyl-sn-glycerol(18:1(9Z)/20:5(5Z,8Z,11Z,14Z,17Z)) + Phosphatidylcholine(18:1(9Z)/22:6(4Z,7Z,10Z,13Z,16Z,19Z)) → 1-18:1(9Z)-2-lysophosphatidylcholine + Triacylglycerol (18:1(9Z)/20:5(5Z,8Z,11Z,14Z,17Z)/22:6(4Z,7Z,10Z,13Z,16Z,19Z))  (cytosol)
   Genes: PHATRDRAFT_49702

403. Phospholipid: diacylglycerol acyltransferase (18:1(9Z)/20:5(5Z,8Z,11Z,14Z,17Z)/22:6(4Z,7Z,10Z,13Z,16Z,19Z))
   1,2-Diacyl-sn-glycerol(18:1(9Z)/20:5(5Z,8Z,11Z,14Z,17Z)) + Phosphatidylcholine(20:5(5Z,8Z,11Z,14Z,17Z)/22:6(4Z,7Z,10Z,13Z,16Z,19Z)) → 1-20:5(5Z,8Z,11Z,14Z,17Z)-2-lysophosphatidylcholine + Triacylglycerol (18:1(9Z)/20:5(5Z,8Z,11Z,14Z,17Z)/22:6(4Z,7Z,10Z,13Z,16Z,19Z))  (cytosol)
   Genes: PHATRDRAFT_49702

404. Phospholipid: diacylglycerol acyltransferase (18:1(9Z)/20:5(5Z,8Z,11Z,14Z,17Z)/22:6(4Z,7Z,10Z,13Z,16Z,19Z))
   1,2-Diacyl-sn-glycerol(18:1(9Z)/20:5(5Z,8Z,11Z,14Z,17Z)) + Phosphatidylcholine(22:6(4Z,7Z,10Z,13Z,16Z,19Z)/22:6(4Z,7Z,10Z,13Z,16Z,19Z)) → 1-22:6(4Z,7Z,10Z,13Z,16Z,19Z)-2-lysophosphatidylcholine + Triacylglycerol (18:1(9Z)/20:5(5Z,8Z,11Z,14Z,17Z)/22:6(4Z,7Z,10Z,13Z,16Z,19Z))  (cytosol)
   Genes: PHATRDRAFT_49702

405. Phospholipid: diacylglycerol acyltransferase (18:1(9Z)/20:5(5Z,8Z,11Z,14Z,17Z)/22:6(4Z,7Z,10Z,13Z,16Z,19Z))
   1,2-Diacyl-sn-glycerol(18:1(9Z)/20:5(5Z,8Z,11Z,14Z,17Z)) + Phosphatidylcholine(18:2(9Z,12Z)/22:6(4Z,7Z,10Z,13Z,16Z,19Z)) → 1-18:2(9Z,12Z)-2-lysophosphatidylcholine + Triacylglycerol (18:1(9Z)/20:5(5Z,8Z,11Z,14Z,17Z)/22:6(4Z,7Z,10Z,13Z,16Z,19Z))  (cytosol)
   Genes: PHATRDRAFT_49702

406. Phospholipid: diacylglycerol acyltransferase (18:1(9Z)/20:5(5Z,8Z,11Z,14Z,17Z)/22:6(4Z,7Z,10Z,13Z,16Z,19Z))
   1,2-Diacyl-sn-glycerol(18:1(9Z)/20:5(5Z,8Z,11Z,14Z,17Z)) + Phosphatidylethanolamine(14:0/22:6(4Z,7Z,10Z,13Z,16Z,19Z)) → 1-Acyl-sn-glycero-3-phosphoethanolamine (n-C14:0) + Triacylglycerol (18:1(9Z)/20:5(5Z,8Z,11Z,14Z,17Z)/22:6(4Z,7Z,10Z,13Z,16Z,19Z))  (cytosol)
   Genes: PHATRDRAFT_49702

407. Phospholipid: diacylglycerol acyltransferase (18:1(9Z)/20:5(5Z,8Z,11Z,14Z,17Z)/22:6(4Z,7Z,10Z,13Z,16Z,19Z))
   1,2-Diacyl-sn-glycerol(18:1(9Z)/20:5(5Z,8Z,11Z,14Z,17Z)) + Phosphatidylethanolamine(16:0/22:6(4Z,7Z,10Z,13Z,16Z,19Z)) → 1-Acyl-sn-glycero-3-phosphoethanolamine (n-C16:0) + Triacylglycerol (18:1(9Z)/20:5(5Z,8Z,11Z,14Z,17Z)/22:6(4Z,7Z,10Z,13Z,16Z,19Z))  (cytosol)
   Genes: PHATRDRAFT_49702

408. Phospholipid: diacylglycerol acyltransferase (18:1(9Z)/20:5(5Z,8Z,11Z,14Z,17Z)/22:6(4Z,7Z,10Z,13Z,16Z,19Z))
   1,2-Diacyl-sn-glycerol(18:1(9Z)/20:5(5Z,8Z,11Z,14Z,17Z)) + Phosphatidylethanolamine(16:1(9Z)/22:6(4Z,7Z,10Z,13Z,16Z,19Z)) → 1-Acyl-sn-glycero-3-phosphoethanolamine (n-C16:1) + Triacylglycerol (18:1(9Z)/20:5(5Z,8Z,11Z,14Z,17Z)/22:6(4Z,7Z,10Z,13Z,16Z,19Z))  (cytosol)
   Genes: PHATRDRAFT_49702

409. Phospholipid: diacylglycerol acyltransferase (18:1(9Z)/20:5(5Z,8Z,11Z,14Z,17Z)/22:6(4Z,7Z,10Z,13Z,16Z,19Z))
   1,2-Diacyl-sn-glycerol(18:1(9Z)/20:5(5Z,8Z,11Z,14Z,17Z)) + Phosphatidylethanolamine(18:0/22:6(4Z,7Z,10Z,13Z,16Z,19Z)) → 1-Acyl-sn-glycero-3-phosphoethanolamine (n-C18:0) + Triacylglycerol (18:1(9Z)/20:5(5Z,8Z,11Z,14Z,17Z)/22:6(4Z,7Z,10Z,13Z,16Z,19Z))  (cytosol)
   Genes: PHATRDRAFT_49702

410. Phospholipid: diacylglycerol acyltransferase (18:1(9Z)/20:5(5Z,8Z,11Z,14Z,17Z)/22:6(4Z,7Z,10Z,13Z,16Z,19Z))
   1,2-Diacyl-sn-glycerol(18:1(9Z)/20:5(5Z,8Z,11Z,14Z,17Z)) + Phosphatidylethanolamine(18:1(9Z)/22:6(4Z,7Z,10Z,13Z,16Z,19Z)) → 1-Acyl-sn-glycero-3-phosphoethanolamine (n-C18:1) + Triacylglycerol (18:1(9Z)/20:5(5Z,8Z,11Z,14Z,17Z)/22:6(4Z,7Z,10Z,13Z,16Z,19Z))  (cytosol)
   Genes: PHATRDRAFT_49702

411. Phospholipid: diacylglycerol acyltransferase (18:1(9Z)/20:5(5Z,8Z,11Z,14Z,17Z)/22:6(4Z,7Z,10Z,13Z,16Z,19Z))
   1,2-Diacyl-sn-glycerol(18:1(9Z)/20:5(5Z,8Z,11Z,14Z,17Z)) + Phosphatidylethanolamine(20:5(5Z,8Z,11Z,14Z,17Z)/22:6(4Z,7Z,10Z,13Z,16Z,19Z)) → 1-20:5(5Z,8Z,11Z,14Z,17Z)-2-lysophosphatidylethanolamine + Triacylglycerol (18:1(9Z)/20:5(5Z,8Z,11Z,14Z,17Z)/22:6(4Z,7Z,10Z,13Z,16Z,19Z))  (cytosol)
   Genes: PHATRDRAFT_49702